Valine, leucine and isoleucine degradation in Lactiplantibacillus plantarum subsp. plantarum ATCC 14917 = JCM 1149 = CGMCC 1.2437
Subsystem of Lactobacillus plantarum subsp. plantarum ATCC 14917 (Tjmoutinho/Lactobacillus), a genome-scale metabolic model of Lactiplantibacillus plantarum subsp. plantarum ATCC 14917 = JCM 1149 = CGMCC 1.2437. It holds 3 reactions and 1 gene.
The model file names no subsystems; reactions are grouped by the subsystem or pathway that their identifiers have in BiGG, VMH, KEGG or MetaCyc, so a group may be only a fragment of its pathway.

1. L-Isoleucine:2-oxoglutarate aminotransferase (rxn01575_c), EC 2.6.1.42
   2-Oxoglutarate + L-Isoleucine <=> L-Glutamate + 3MOP  (cytosol)
   Genes: 525338_._3_._peg_._1737

2. L-Valine:2-oxoglutarate aminotransferase (rxn00903_c), EC 2.6.1.42, 2.6.1.6
   2-Oxoglutarate + L-Valine <=> L-Glutamate + 3-Methyl-2-oxobutanoate  (cytosol)
   Genes: 525338_._3_._peg_._1737

3. L-Leucine:2-oxoglutarate aminotransferase (rxn00806_c), EC 2.6.1.42, 2.6.1.6, 2.6.1.67
   2-Oxoglutarate + L-Leucine <=> L-Glutamate + 4MOP  (cytosol)
   Genes: 525338_._3_._peg_._1737